M_xanthus_model_V5_3 (BondonMickael/M_xanthus-E_coli-Predation): Ubiquinone and other terpenoid-quinone biosynthesis
Organism: an organism or community that the file does not name
15 reactions and 22 genes.
The model file names no subsystems; reactions are grouped by the subsystem or pathway that their identifiers have in BiGG, VMH, KEGG or MetaCyc, so a group may be only a fragment of its pathway.

- 2-Octaprenyl-6-methoxy-1,4-benzoquinone + S-Adenosyl-L-methionine => 2-Octaprenyl-3-methyl-6-methoxy-1,4-benzoquinone + S-Adenosyl-homocysteine + H+ in the cytosol. rxn03397_c (EC 2.1.1.201), encoded by MXAN_3525.
- 2-Octaprenyl-3-methyl-6-methoxy-1,4-benzoquinone + H+ + NADPH + O2 => 2-Octaprenyl-3-methyl-5-hydroxy-6-methoxy-1,4-benzoquinone + H2O + NADP in the cytosol. 2-Octaprenyl-3-methyl-6-methoxy-1,4-benzoquinone ,NADPH2:oxygen oxidoreductase (EC 1.14.13.-), no gene assigned.
- 2-Octaprenyl-3-methyl-5-hydroxy-6-methoxy-1,4-benzoquinone + S-Adenosyl-L-methionine => S-Adenosyl-homocysteine + H+ + Ubiquinone-8 in the cytosol. 3-demethylubiquinone-9 3-o-methyltransferase (EC 2.1.1.64), no gene assigned.
- 2-Oxoglutarate + L-Tyrosine <=> p-hydroxyphenylpyruvate + L-Glutamate in the cytosol. L-Tyrosine:2-oxoglutarate aminotransferase (EC 2.6.1.5, 2.6.1.1, 2.6.1.57, 2.6.1.9), encoded by (MXAN_3386 and MXAN_1407 and MXAN_1123 and MXAN_1746 and MXAN_0556 and MXAN_1600 and MXAN_0531 and MXAN_3751) or (MXAN_4038 and MXAN_4228).
- p-hydroxyphenylpyruvate + O2 => CO2 + Homogentisate in the cytosol. 4-Hydroxyphenylpyruvate:oxygen oxidoreductase (hydroxylating,decarboxylating) [c] (EC 1.13.11.27), encoded by MXAN_2786.
- Chorismate <=> Isochorismate in the cytosol. Chorismate hydroxymutase (EC 5.4.4.2, 5.4.99.6), encoded by MXAN_3527 or MXAN_3646 or (MXAN_3527 and MXAN_3646).
- 2-Oxoglutarate + H+ + Isochorismate => 2-Succinyl-5-enolpyruvyl-6-hydroxy-3-cyclohexene-1-carboxylate + CO2 in the cytosol. 2-succinyl-5-enolpyruvyl-6-hydroxy-3-cyclohexene-1-carboxylate synthase [c] (EC 2.2.1.9), encoded by MXAN_3528.
- 2-Succinyl-5-enolpyruvyl-6-hydroxy-3-cyclohexene-1-carboxylate => SHCHC + Pyruvate in the cytosol. 2-succinyl-6-hydroxy-2,4-cyclohexadiene-1-carboxylate synthase (EC 4.2.99.20), encoded by MXAN_3529.
- SHCHC => H2O + Succinylbenzoate in the cytosol. (1R,6R)-6-hydroxy-2-succinylcyclohexa-2,4-diene-1-carboxylate hydrolyase (2-succinylbenzoate-forming) [c] (EC 4.2.1.113), encoded by MXAN_3531.
- ATP + CoA + Succinylbenzoate => AMP + PPi + Succinylbenzoyl-CoA in the cytosol. O-Succinylbenzoate:CoA ligase (AMP-forming) (EC 6.2.1.26), encoded by MXAN_3532.
- H+ + Succinylbenzoyl-CoA => 1,4-Dihydroxy-2-naphthoyl-CoA + H2O in the cytosol. 4-(2-carboxyphenyl)-4-oxobutanoyl-CoA dehydratase (cyclizing) [c] (EC 4.1.3.36), encoded by MXAN_3154.
- 1,4-Dihydroxy-2-naphthoyl-CoA + H2O => CoA + 1-4-Dihydroxy-2-naphthoate + H+ in the cytosol. 1,4-dihydroxy-2-naphthoyl-CoA hydrolase [c] (EC 3.1.2.28), encoded by MXAN_4991 and MXAN_6806 and MXAN_7496.
- 4-Hydroxybenzoate + Farnesylfarnesylgeraniol => 3-Octaprenyl-4-hydroxybenzoate + H+ + PPi in the cytosol. all-trans-octaprenyl-diphosphate:4-hydroxybenzoate 3-octaprenyltransferase (EC 2.5.1.-, 2.5.1.39), no gene assigned.
- 3-Octaprenyl-4-hydroxybenzoate + H+ => 2-Octaprenylphenol + CO2 in the cytosol. 3-octaprenyl-4-hydroxybenzoate carboxy-lyase (EC 4.1.1.-), no gene assigned.
- 2-Octaprenyl-6-hydroxyphenol + S-Adenosyl-L-methionine => 2-Octaprenyl-6-methoxyphenol + S-Adenosyl-homocysteine + H+ in the cytosol. S-adenosyl-L-methionine:3-(all-trans-octaprenyl)benzene-1,2-diol 2-O-methyltransferase (EC 2.1.1.222), no gene assigned.